Cardiolipin Biosynthesis CL(16:0/14:0/18:2(9Z,12Z)/18:0) (SMP0280091)

Organism: Mus musculus
Category: Metabolite Pathway / Metabolic

Summary
Cardiolipin (CL) is an important component of the inner mitochondrial membrane where it constitutes about 20% of the total lipid composition. It is essential for the optimal function of numerous enzymes that are involved in mitochondrial energy metabolism (Wikipedia). Cardiolipin biosynthesis occurs mainly in the mitochondria, but there also exists an alternative synthesis route for CDP-diacylglycerol that takes place in the endoplasmic reticulum. This second route may supplement this pathway. All membrane-localized enzymes are coloured dark green in the image. First, dihydroxyacetone phosphate (or glycerone phosphate) from glycolysis is used by the cytosolic enzyme glycerol-3-phosphate dehydrogenase [NAD(+)] to synthesize sn-glycerol 3-phosphate. Second, the mitochondrial outer membrane enzyme glycerol-3-phosphate acyltransferase esterifies an acyl-group to the sn-1 position of sn-glycerol 3-phosphate to form 1-acyl-sn-glycerol 3-phosphate (lysophosphatidic acid or LPA). Third, the enzyme 1-acyl-sn-glycerol-3-phosphate acyltransferase converts LPA into phosphatidic acid (PA or 1,2-diacyl-sn-glycerol 3-phosphate) by esterifying an acyl-group to the sn-2 position of the glycerol backbone. PA is then transferred to the inner mitochondrial membrane to continue cardiolipin synthesis. Fourth, magnesium-dependent phosphatidate cytidylyltransferase catalyzes the conversion of PA into CDP-diacylglycerol. Fifth, CDP-diacylglycerol--glycerol-3-phosphate 3-phosphatidyltransferase synthesizes phosphatidylglycerophosphate (PGP). Sixth, phosphatidylglycerophosphatase and protein-tyrosine phosphatase dephosphorylates PGP to form phosphatidylglycerol (PG). Last, cardiolipin synthase catalyzes the synthesis of cardiolipin by transferring a phosphatidyl group from a second CDP-diacylglycerol to PG. It requires a divalent metal cation cofactor.

Proteins
Glycerol-3-phosphate dehydrogenase [NAD(+)], cytoplasmic (Gpd1, P13707); Glycerol-3-phosphate dehydrogenase [NAD(+)], cytoplasmic (Gpd1, Q5DTS5); 1-Acyl-sn-glycerol-3-phosphate acyltransferase epsilon (Agpat5, Q9D1E8); 1-acyl-sn-glycerol-3-phosphate acyltransferase epsilon (Agpat5, Q8CGN6); Phosphatidate cytidylyltransferase 2 (Cds2, Q99L43); Phosphatidate cytidylyltransferase 2 (Cds2, Q6NSU1); CDP-diacylglycerol--glycerol-3-phosphate 3-phosphatidyltransferase, mitochondrial (Pgs1, Q8BHF7); CDP-diacylglycerol--glycerol-3-phosphate 3-phosphatidyltransferase, mitochondrial (Pgs1, Q8R4R7); Phosphatidylglycerophosphatase and protein-tyrosine phosphatase 1 (Ptpmt1, Q66GT5); Phosphatidylglycerophosphatase and protein-tyrosine phosphatase 1 (Ptpmt1, Q9D622); Glycerol-3-phosphate acyltransferase; Cardiolipin synthase

Genes in the diagram
Gpam, Crls1

Metabolites
CDP-DG(16:0/14:0); CDP-DG(18:2(9Z,12Z)/18:0); Coenzyme A; Cytidine monophosphate; Cytidine triphosphate; Dihydroxyacetone phosphate; Glycerol 3-phosphate; Hydrogen Ion; LysoPA(16:0/0:0); NAD; NADH; PA(16:0/14:0); PG(16:0/16:0); PGP(16:0/14:0); Phosphate; Pyrophosphate; Tetradecanoyl-CoA ; Water

Reactions among these elements
1. Dihydroxyacetone phosphate + NADH => Glycerol 3-phosphate + NAD; catalysed by Glycerol-3-phosphate dehydrogenase [NAD(+)], cytoplasmic (Gpd1)

References
PMID 3027100, PMID 3755721, PMID 3015943, PMID 1721057, PMID 16682971, PMID 16141072